Arginine and proline metabolism in an organism or community that the file does not name
Subsystem of lane122s000515_shovill (franciscozorrilla/soil_auxo), a genome-scale metabolic model of an organism or community that the file does not name. It holds 28 reactions and 35 genes.
The model file names no subsystems; reactions are grouped by the subsystem or pathway that their identifiers have in BiGG, VMH, KEGG or MetaCyc, so a group may be only a fragment of its pathway.

reaction | equation | compartment | EC | gene rule | PMID
Acetylornithine transaminase | N2-Acetyl-L-ornithine + 2-Oxoglutarate <=> N-Acetyl-L-glutamate 5-semialdehyde + L-Glutamate | cytosol | 2.6.1.11 | contig00005_134 | -
N-acetyl-g-glutamyl-phosphate reductase | N-Acetyl-L-glutamate 5-semialdehyde + NADP+ + Phosphate <=> N-Acetyl-L-glutamyl 5-phosphate + H+ + NADPH | cytosol | 1.2.1.38 | contig00005_137 | -
N-acetylglutamate synthase | Acetyl-CoA + L-Glutamate => N-Acetyl-L-glutamate + CoA + H+ | cytosol | 2.3.1.1 | contig00005_136 | -
Acetylglutamate kinase | N-Acetyl-L-glutamate + ATP => N-Acetyl-L-glutamyl 5-phosphate + ADP | cytosol | 2.7.2.8 | contig00005_135 | -
Glutamate 5-kinase | ATP + L-Glutamate => ADP + L-Glutamate 5-phosphate | cytosol | 2.7.2.11 | contig00001_1585 or contig00001_974 | -
Glutamate-5-semialdehyde dehydrogenase | L-Glutamate 5-phosphate + H+ + NADPH => L-Glutamate 5-semialdehyde + NADP+ + Phosphate | cytosol | 1.2.1.41 | contig00001_1584 or contig00001_975 | -
L-glutamate 5-semialdehyde dehydratase (spontaneous) | L-Glutamate 5-semialdehyde => 1-Pyrroline-5-carboxylate + H2O + H+ | cytosol | - | none (spontaneous) | -
1-pyrroline-5-carboxylate dehydrogenase | 1-Pyrroline-5-carboxylate + 2 H2O + NAD+ => L-Glutamate + H+ + NADH | cytosol | 1.2.1.88, 1.5.1.12 | contig00003_201 | -
Pyrroline-5-carboxylate reductase | 1-Pyrroline-5-carboxylate + 2 H+ + NADPH => NADP+ + L-Proline | cytosol | 1.5.1.2 | contig00001_1607 or contig00001_688 or contig00001_973 | -
Ornithine cyclodeaminase | Ornithine <=> Ammonium + L-Proline | cytosol | 4.3.1.12 | contig00003_35 | -
Proline oxidase  L proline  NAD | NAD+ + L-Proline => 1-Pyrroline-5-carboxylate + 2 H+ + NADH | cytosol | 1.5.1.2, 1.5.99.8 | contig00003_202 | -
Adenosylmethionine decarboxylase | S-Adenosyl-L-methionine + H+ => S-Adenosylmethioninamine + CO2 | cytosol | 4.1.1.50 | contig00001_178 | -
Spermidine synthase | S-Adenosylmethioninamine + Putrescine => 5-Methylthioadenosine + H+ + Spermidine | cytosol | 2.5.1.16 | contig00004_28 | -
Methylthioadenosine nucleosidase | 5-Methylthioadenosine + H2O => 5-Methylthio-D-ribose + Adenine | cytosol | 3.2.2.16, 3.2.2.9 | contig00001_359 | -
5-methylthioribose kinase | 5-Methylthio-D-ribose + ATP => 5-Methylthio-5-deoxy-D-ribose 1-phosphate + ADP + H+ | cytosol | 2.7.1.100 | contig00001_1543 | -
5-methylthioribose-1-phosphate isomerase | 5-Methylthio-5-deoxy-D-ribose 1-phosphate <=> 5-Methylthio-5-deoxy-D-ribulose 1-phosphate | cytosol | 5.3.1.23 | contig00001_1544 | -
5-Methylthio-5-deoxy-D-ribulose 1-phosphate dehydratase | 5-Methylthio-5-deoxy-D-ribulose 1-phosphate => 2,3-diketo-5-methylthio-1-phosphopentane + H2O | cytosol | 4.2.1.109 | contig00001_1539 | -
Aminopeptidase (pro-gly) | H2O + L-Prolinylglycine => Glycine + L-Proline | cytosol | - | contig00001_667 or contig00002_138 | -
Argininosuccinate synthase | L-Aspartate + ATP + L-Citrulline => AMP + N(omega)-(L-Arginino)succinate + H+ + Diphosphate | cytosol | 6.3.4.5 | contig00001_148 | -
Argininosuccinate lyase | N(omega)-(L-Arginino)succinate <=> L-Arginine + Fumarate | cytosol | 4.3.2.1 | contig00001_149 | -
Arginine decarboxylase | L-Arginine + H+ => Agmatine + CO2 | cytosol | 4.1.1.19 | contig00001_1434 | -
Agmatinase | Agmatine + H2O => Putrescine + Urea | cytosol | 3.5.3.11 | contig00004_27 | -
Putrescine Transaminase | 2-Oxoglutarate + Putrescine => 4-Aminobutanal + L-Glutamate | cytosol | 2.6.1.29, 2.6.1.82 | contig00003_37 | -
Aminobutyraldehyde dehydrogenase | 4-Aminobutanal + H2O + NAD+ => 4-Aminobutanoate + 2 H+ + NADH | cytosol | 1.2.1.-, 1.2.1.19, 1.2.1.3 | contig00001_939 | -
4-aminobutyrate transaminase | 4-Aminobutanoate + 2-Oxoglutarate => L-Glutamate + Succinic semialdehyde | cytosol | 2.6.1.19 | contig00003_143 or contig00003_37 | -
Succinate-semialdehyde dehydrogenase (NAD) | H2O + NAD+ + Succinic semialdehyde => 2 H+ + NADH + Succinate | cytosol | 1.2.1.16, 1.2.1.24 | contig00003_220 | -
Succinate-semialdehyde dehydrogenase (NADP) | H2O + NADP+ + Succinic semialdehyde => 2 H+ + NADPH + Succinate | cytosol | 1.2.1.16, 1.2.1.79 | contig00003_141 or contig00003_220 | -
Carbamoyl-phosphate synthase (glutamine-hydrolysing) | 2 ATP + L-Glutamine + H2O + Bicarbonate => 2 ADP + Carbamoyl phosphate + L-Glutamate + 2 H+ + Phosphate | cytosol | 6.3.5.5 | (contig00001_1345 and contig00001_1346) or (contig00005_132 and contig00005_133) | -